One subsystem of AGORA2 Campylobacter jejuni subsp jejuni LMG 9872, a genome-scale metabolic model of Campylobacter jejuni subsp jejuni LMG 9872, version 2.01: 9 reactions and 13 genes.

- FAD + D-gluconate → 2-Dehydro-D-gluconate + FADH2 in the cytosol. gluconate 2-dehydrogenase (acceptor) (EC 1.1.99.3), encoded by CJE89_RS00125 or CJE89_RS04865. MetaNetX MNXR82947.
- Sedoheptulose 1,7-bisphosphate ⇌ Dihydroxyacetone phosphate + D-Erythrose 4-phosphate in the cytosol. Sedoheptulose 1,7-bisphosphate D-glyceraldehyde-3-phosphate-lyase (EC 4.1.2.13), encoded by CJE89_RS08150. MetaNetX MNXR2186.
- Glyceraldehyde 3-phosphate + Sedoheptulose 7-phosphate ⇌ D-Erythrose 4-phosphate + D-Fructose 6-phosphate in the cytosol. Transaldolase (EC 2.2.1.2), encoded by 889236.3.1262_41.peg. KEGG R01827; MetaNetX MNXR104715.
- D-Erythrose 4-phosphate + D-xylulose 5-phosphate(2-) ⇌ D-Fructose 6-phosphate + Glyceraldehyde 3-phosphate in the cytosol. Transketolase (EC 2.2.1.1), encoded by 889236.3.1425_42.peg. KEGG R01830; MetaNetX MNXR104869.
- H+ + Thiamine diphosphate + D-xylulose 5-phosphate(2-) ⇌ alpha,beta-Dihydroxyethyl-ThDP + Glyceraldehyde 3-phosphate in the cytosol. D-xylulose-5-phosphate:thiamin diphosphate glycolaldehydetransferase, encoded by WP_002934043.1.
- alpha-D-Ribose 5-phosphate + D-xylulose 5-phosphate(2-) ⇌ Glyceraldehyde 3-phosphate + Sedoheptulose 7-phosphate in the cytosol. Transketolase (EC 2.2.1.1), encoded by 889236.3.1425_42.peg. MetaNetX MNXR104868.
- ATP + alpha-D-Ribose 5-phosphate ⇌ AMP + H+ + 5-Phospho-alpha-D-ribose 1-diphosphate in the cytosol. Phosphoribosylpyrophosphate Synthetase (EC 2.7.6.1), encoded by CJE89_RS01165 or WP_002856539.1. MetaNetX MNXR103215.
- alpha-D-Ribose 5-phosphate ⇌ D-ribulose 5-phosphate(2-) in the cytosol. Ribose-5-Phosphate Isomerase (EC 5.3.1.6), encoded by 889236.3.1458_40.peg. MetaNetX MNXR104084.
- D-ribulose 5-phosphate(2-) ⇌ D-xylulose 5-phosphate(2-) in the cytosol. Ribulose 5-Phosphate 3-Epimerase (EC 5.1.3.1), encoded by (WP_002859889.1 or CJE89_RS05075) or (CJE89_RS00580 or WP_002858844.1). KEGG R01529; MetaNetX MNXR104083.

Genes: CJE89_RS00125, CJE89_RS04865, CJE89_RS08150, CJE89_RS01165, WP_002856539.1, WP_002859889.1, CJE89_RS05075, CJE89_RS00580, WP_002858844.1, 889236.3.1458_40.peg, 889236.3.1262_41.peg, WP_002934043.1, 889236.3.1425_42.peg

Subsystem: Pentose phosphate pathway